Fatty acid synthesis in Blautia nov ERR1204065
Subsystem of AGORA2 Blautia nov ERR1204065, a genome-scale metabolic model of Blautia nov ERR1204065, version 2.01. It holds 87 reactions and 8 genes.

1. 3-oxoacyl-[acyl-carrier-protein] synthase (n-C10:0), EC 2.3.1.41
   proton + Malonyl-[acyl-carrier protein] + Octanoyl-ACP (n-C8:0ACP) => 3-Oxodecanoyl-[acyl-carrier protein] + acyl carrier protein + Carbon dioxide  (cytosol)
   Genes: ERR1204065.contigs.RAST.CDS.1674 and ERR1204065.contigs.RAST.CDS.1678

2. 3-oxoacyl-[acyl-carrier-protein] reductase (n-C10:0), EC 1.1.1.100
   3-Oxodecanoyl-[acyl-carrier protein] + proton + Nicotinamide adenine dinucleotide phosphate - reduced <=> (R)-3-Hydroxydecanoyl-[acyl-carrier protein] + Nicotinamide adenine dinucleotide phosphate  (cytosol)
   Genes: ERR1204065.contigs.RAST.CDS.1677 or ERR1204065.contigs.RAST.CDS.217 or ERR1204065.contigs.RAST.CDS.2465 or ERR1204065.contigs.RAST.CDS.1969

3. 10-methyl-undecanoyl-ACPmalonyl-[acyl-carrier-protein] C-acyltransferase (decarboxylating), EC 2.3.1.41
   10-methyl-undecanoyl-ACP + proton + Malonyl-[acyl-carrier protein] => 12-methyl-3-oxo-tridecanoyl-ACP + acyl carrier protein + Carbon dioxide  (cytosol)
   Genes: ERR1204065.contigs.RAST.CDS.1674 and ERR1204065.contigs.RAST.CDS.1678

4. 12-methyl-3-oxo-tridecanoyl-ACPNADP+ oxidoreductase, EC 1.1.1.100
   12-methyl-3-oxo-tridecanoyl-ACP + proton + Nicotinamide adenine dinucleotide phosphate - reduced <=> 12-methyl-3-hydroxy-tridecanoyl-ACP + Nicotinamide adenine dinucleotide phosphate  (cytosol)
   Genes: ERR1204065.contigs.RAST.CDS.2465 or ERR1204065.contigs.RAST.CDS.1969 or ERR1204065.contigs.RAST.CDS.1677 or ERR1204065.contigs.RAST.CDS.217

5. 3-oxoacyl-[acyl-carrier-protein] synthase (n-C12:0), EC 2.3.1.41
   Decanoyl-ACP (n-C10:0ACP) + proton + Malonyl-[acyl-carrier protein] => 3-Oxododecanoyl-[acyl-carrier protein] + acyl carrier protein + Carbon dioxide  (cytosol)
   Genes: ERR1204065.contigs.RAST.CDS.1674 and ERR1204065.contigs.RAST.CDS.1678

6. 3-oxoacyl-[acyl-carrier-protein] reductase (n-C12:0), EC 1.1.1.100
   3-Oxododecanoyl-[acyl-carrier protein] + proton + Nicotinamide adenine dinucleotide phosphate - reduced <=> (R)-3-Hydroxydodecanoyl-[acyl-carrier protein] + Nicotinamide adenine dinucleotide phosphate  (cytosol)
   Genes: ERR1204065.contigs.RAST.CDS.2465 or ERR1204065.contigs.RAST.CDS.1969 or ERR1204065.contigs.RAST.CDS.217 or ERR1204065.contigs.RAST.CDS.1677

7. 12-methyl-tridecanoyl-ACPmalonyl-[acyl-carrier-protein] C-acyltransferase (decarboxylating), EC 2.3.1.41
   12-methyl-tridecanoyl-ACP + proton + Malonyl-[acyl-carrier protein] => 14-methyl-3-oxo-pentadecanoyl-ACP + acyl carrier protein + Carbon dioxide  (cytosol)
   Genes: ERR1204065.contigs.RAST.CDS.1678 and ERR1204065.contigs.RAST.CDS.1674

8. 14-methyl-3-oxo-pentadecanoyl-ACPNADP+ oxidoreductase, EC 1.1.1.100
   14-methyl-3-oxo-pentadecanoyl-ACP + proton + Nicotinamide adenine dinucleotide phosphate - reduced <=> 14-methyl-3-hydroxy-pentadecanoyl-ACP + Nicotinamide adenine dinucleotide phosphate  (cytosol)
   Genes: ERR1204065.contigs.RAST.CDS.1969 or ERR1204065.contigs.RAST.CDS.2465 or ERR1204065.contigs.RAST.CDS.217 or ERR1204065.contigs.RAST.CDS.1677

9. 3-oxoacyl-[acyl-carrier-protein] synthase (n-C14:0), EC 2.3.1.41
   Dodecanoyl-ACP (n-C12:0ACP) + proton + Malonyl-[acyl-carrier protein] => 3-Oxotetradecanoyl-[acyl-carrier protein] + acyl carrier protein + Carbon dioxide  (cytosol)
   Genes: ERR1204065.contigs.RAST.CDS.1674 and ERR1204065.contigs.RAST.CDS.1678

10. 3-oxoacyl-[acyl-carrier-protein] reductase (n-C14:0), EC 1.1.1.100
   3-Oxotetradecanoyl-[acyl-carrier protein] + proton + Nicotinamide adenine dinucleotide phosphate - reduced <=> (R)-3-Hydroxytetradecanoyl-[acyl-carrier protein] + Nicotinamide adenine dinucleotide phosphate  (cytosol)
   Genes: ERR1204065.contigs.RAST.CDS.217 or ERR1204065.contigs.RAST.CDS.1677 or ERR1204065.contigs.RAST.CDS.2465 or ERR1204065.contigs.RAST.CDS.1969

11. 3-oxoacyl-[acyl-carrier-protein] synthase (n-C16:0), EC 2.3.1.41
   proton + Malonyl-[acyl-carrier protein] + Myristoyl-ACP (n-C14:0ACP) => 3-Oxohexadecanoyl-[acyl-carrier protein] + acyl carrier protein + Carbon dioxide  (cytosol)
   Genes: ERR1204065.contigs.RAST.CDS.1678 and ERR1204065.contigs.RAST.CDS.1674

12. 3-oxoacyl-[acyl-carrier-protein] reductase (n-C16:0), EC 1.1.1.100
   3-Oxohexadecanoyl-[acyl-carrier protein] + proton + Nicotinamide adenine dinucleotide phosphate - reduced <=> R-3-hydroxypalmitoyl-[acyl-carrier protein] + Nicotinamide adenine dinucleotide phosphate  (cytosol)
   Genes: ERR1204065.contigs.RAST.CDS.1677 or ERR1204065.contigs.RAST.CDS.217 or ERR1204065.contigs.RAST.CDS.1969 or ERR1204065.contigs.RAST.CDS.2465

13. 3-oxoacyl-[acyl-carrier-protein] synthase (n-C18:0), EC 2.3.1.41
   proton + Malonyl-[acyl-carrier protein] + Palmitoyl-ACP (n-C16:0ACP) => 3-Oxooctadecanoyl-[acyl-carrier protein] + acyl carrier protein + Carbon dioxide  (cytosol)
   Genes: ERR1204065.contigs.RAST.CDS.1674 and ERR1204065.contigs.RAST.CDS.1678

14. 3-oxoacyl-[acyl-carrier-protein] reductase (n-C18:0), EC 1.1.1.100
   3-Oxooctadecanoyl-[acyl-carrier protein] + proton + Nicotinamide adenine dinucleotide phosphate - reduced <=> (R)-3-Hydroxyoctadecanoyl-[acyl-carrier protein] + Nicotinamide adenine dinucleotide phosphate  (cytosol)
   Genes: ERR1204065.contigs.RAST.CDS.217 or ERR1204065.contigs.RAST.CDS.1677 or ERR1204065.contigs.RAST.CDS.1969 or ERR1204065.contigs.RAST.CDS.2465

15. 2-methylpropionyl-ACPmalonyl-[acyl-carrier-protein] C-acyltransferase (decarboxylating), EC 2.3.1.41
   2-methylpropionyl-ACP,isobutyryl-ACP + proton + Malonyl-[acyl-carrier protein] => 4-methyl-3-oxo-pentanoyl-ACP + acyl carrier protein + Carbon dioxide  (cytosol)
   Genes: ERR1204065.contigs.RAST.CDS.1678 and ERR1204065.contigs.RAST.CDS.1674

16. 4-methyl-3-oxo-pentanoyl-ACPNADP+ oxidoreductase, EC 1.1.1.100
   4-methyl-3-oxo-pentanoyl-ACP + proton + Nicotinamide adenine dinucleotide phosphate - reduced <=> 4-methyl-3-hydroxy-pentanoyl-ACP + Nicotinamide adenine dinucleotide phosphate  (cytosol)
   Genes: ERR1204065.contigs.RAST.CDS.2465 or ERR1204065.contigs.RAST.CDS.1969 or ERR1204065.contigs.RAST.CDS.217 or ERR1204065.contigs.RAST.CDS.1677

17. 3-methylbutanoyl-ACPmalonyl-[acyl-carrier-protein] C-acyltransferase (decarboxylating), EC 2.3.1.41
   3-methylbutanoyl-ACP,isovaleryl-ACP + proton + Malonyl-[acyl-carrier protein] => 5-methyl-3-oxo-hexanoyl-ACP + acyl carrier protein + Carbon dioxide  (cytosol)
   Genes: ERR1204065.contigs.RAST.CDS.1674 and ERR1204065.contigs.RAST.CDS.1678

18. 5-methyl-3-oxo-hexanoyl-ACPNADP+ oxidoreductase, EC 1.1.1.100
   5-methyl-3-oxo-hexanoyl-ACP + proton + Nicotinamide adenine dinucleotide phosphate - reduced <=> 5-methyl-3-hydroxy-hexanoyl-ACP + Nicotinamide adenine dinucleotide phosphate  (cytosol)
   Genes: ERR1204065.contigs.RAST.CDS.2465 or ERR1204065.contigs.RAST.CDS.1969 or ERR1204065.contigs.RAST.CDS.1677 or ERR1204065.contigs.RAST.CDS.217

19. 5-methyl-3-hydroxy-hexanoyl-ACP hydro-lyase, EC 4.2.1.59
   5-methyl-3-hydroxy-hexanoyl-ACP => 5-methyl-trans-hex-2-enoyl-ACP + Water  (cytosol)

20. 5mthex2eACP[c][e]:nad[c]P+ oxidoreductase (A-specific), EC 1.3.1.10
   5-methyl-trans-hex-2-enoyl-ACP + proton + Nicotinamide adenine dinucleotide phosphate - reduced => 5-methyl-hexanoyl-ACP + Nicotinamide adenine dinucleotide phosphate  (cytosol)

21. 5-methyl-hexanoyl-ACPmalonyl-[acyl-carrier-protein] C-acyltransferase (decarboxylating), EC 2.3.1.41
   5-methyl-hexanoyl-ACP + proton + Malonyl-[acyl-carrier protein] => 7-methyl-3-oxo-octanoyl-ACP + acyl carrier protein + Carbon dioxide  (cytosol)
   Genes: ERR1204065.contigs.RAST.CDS.1678 and ERR1204065.contigs.RAST.CDS.1674

22. 7-methyl-3-oxo-octanoyl-ACPNADP+ oxidoreductase, EC 1.1.1.100
   7-methyl-3-oxo-octanoyl-ACP + proton + Nicotinamide adenine dinucleotide phosphate - reduced <=> 7-methyl-3-hydroxy-octanoyl-ACP + Nicotinamide adenine dinucleotide phosphate  (cytosol)
   Genes: ERR1204065.contigs.RAST.CDS.1969 or ERR1204065.contigs.RAST.CDS.2465 or ERR1204065.contigs.RAST.CDS.217 or ERR1204065.contigs.RAST.CDS.1677

23. 7-methyl-3-hydroxy-octanoyl-ACP hydro-lyase, EC 4.2.1.59
   7-methyl-3-hydroxy-octanoyl-ACP => 7-methyl-trans-oct-2-enoyl-ACP + Water  (cytosol)

24. 7mtoct2eACP[c][e]:nad[c]P+ oxidoreductase (A-specific), EC 1.3.1.10
   7-methyl-trans-oct-2-enoyl-ACP + proton + Nicotinamide adenine dinucleotide phosphate - reduced => 7-methyl-octanoyl-ACP + Nicotinamide adenine dinucleotide phosphate  (cytosol)

25. 7-methyl-octanoyl-ACPmalonyl-[acyl-carrier-protein] C-acyltransferase (decarboxylating), EC 2.3.1.41
   7-methyl-octanoyl-ACP + proton + Malonyl-[acyl-carrier protein] => 9-methyl-3-oxo-decanoyl-ACP + acyl carrier protein + Carbon dioxide  (cytosol)
   Genes: ERR1204065.contigs.RAST.CDS.1678 and ERR1204065.contigs.RAST.CDS.1674

26. 9-methyl-3-oxo-decanoyl-ACPNADP+ oxidoreductase, EC 1.1.1.100
   9-methyl-3-oxo-decanoyl-ACP + proton + Nicotinamide adenine dinucleotide phosphate - reduced <=> 9-methyl-3-hydroxy-decanoyl-ACP + Nicotinamide adenine dinucleotide phosphate  (cytosol)
   Genes: ERR1204065.contigs.RAST.CDS.1969 or ERR1204065.contigs.RAST.CDS.2465 or ERR1204065.contigs.RAST.CDS.1677 or ERR1204065.contigs.RAST.CDS.217

27. 9-methyl-3-hydroxy-decanoyl-ACP hydro-lyase, EC 4.2.1.59
   9-methyl-3-hydroxy-decanoyl-ACP => 9-methyl-trans-dec-2-enoyl-ACP + Water  (cytosol)

28. 9-methyl-trans-dec-2-enoyl-ACPNAD+ oxidoreductase (A-specific), EC 1.3.1.9
   9-methyl-trans-dec-2-enoyl-ACP + proton + Nicotinamide adenine dinucleotide - reduced => 9-methyl-decanoyl-ACP + Nicotinamide adenine dinucleotide  (cytosol)

29. 9-methyl-decanoyl-ACPmalonyl-[acyl-carrier-protein] C-acyltransferase (decarboxylating), EC 2.3.1.41
   9-methyl-decanoyl-ACP + proton + Malonyl-[acyl-carrier protein] => 11-methyl-3-oxo-dodecanoyl-ACP + acyl carrier protein + Carbon dioxide  (cytosol)
   Genes: ERR1204065.contigs.RAST.CDS.1678 and ERR1204065.contigs.RAST.CDS.1674

30. 11-methyl-3-oxo-dodecanoyl-ACPNADP+ oxidoreductase, EC 1.1.1.100
   11-methyl-3-oxo-dodecanoyl-ACP + proton + Nicotinamide adenine dinucleotide phosphate - reduced <=> 11-methyl-3-hydroxy-dodecanoyl-ACP + Nicotinamide adenine dinucleotide phosphate  (cytosol)
   Genes: ERR1204065.contigs.RAST.CDS.217 or ERR1204065.contigs.RAST.CDS.1677 or ERR1204065.contigs.RAST.CDS.1969 or ERR1204065.contigs.RAST.CDS.2465

31. 11-methyl-3-hydroxy-dodecanoyl-ACP hydro-lyase, EC 4.2.1.59
   11-methyl-3-hydroxy-dodecanoyl-ACP => 11-methyl-trans-dodec-2-enoyl-ACP + Water  (cytosol)

32. 11-methyl-trans-dodec-2-enoyl-ACPNAD+ oxidoreductase (A-specific), EC 1.3.1.9
   11-methyl-trans-dodec-2-enoyl-ACP + proton + Nicotinamide adenine dinucleotide - reduced => 11-methyl-dodecanoyl-ACP + Nicotinamide adenine dinucleotide  (cytosol)

33. 11-methyl-dodecanoyl-ACPmalonyl-[acyl-carrier-protein] C-acyltransferase (decarboxylating), EC 2.3.1.41
   11-methyl-dodecanoyl-ACP + proton + Malonyl-[acyl-carrier protein] => 13-methyl-3-oxo-tetra-decanoyl-ACP + acyl carrier protein + Carbon dioxide  (cytosol)
   Genes: ERR1204065.contigs.RAST.CDS.1678 and ERR1204065.contigs.RAST.CDS.1674

34. 13-methyl-3-oxo-tetra-decanoyl-ACPNADP+ oxidoreductase, EC 1.1.1.100
   13-methyl-3-oxo-tetra-decanoyl-ACP + proton + Nicotinamide adenine dinucleotide phosphate - reduced <=> 13-methyl-3-hydroxy-tetra-decanoyl-ACP + Nicotinamide adenine dinucleotide phosphate  (cytosol)
   Genes: ERR1204065.contigs.RAST.CDS.1969 or ERR1204065.contigs.RAST.CDS.2465 or ERR1204065.contigs.RAST.CDS.217 or ERR1204065.contigs.RAST.CDS.1677

35. 13-methyl-3-hydroxy-tetra-decanoyl-ACP hydro-lyase, EC 4.2.1.59
   13-methyl-3-hydroxy-tetra-decanoyl-ACP => 13-methyl-trans-tetra-dec-2-enoyl-ACP + Water  (cytosol)

36. 13mtmrs2eACP[c][e]:nad[c]P+ oxidoreductase (A-specific), EC 1.3.1.10
   13-methyl-trans-tetra-dec-2-enoyl-ACP + proton + Nicotinamide adenine dinucleotide phosphate - reduced => 13-methyl-tetra-decanoyl-ACP + Nicotinamide adenine dinucleotide phosphate  (cytosol)

37. 13-methyl-tetra-decanoyl-ACPmalonyl-[acyl-carrier-protein] C-acyltransferase (decarboxylating), EC 2.3.1.41
   13-methyl-tetra-decanoyl-ACP + proton + Malonyl-[acyl-carrier protein] => 15-methyl-3-oxo-hexa-decanoyl-ACP + acyl carrier protein + Carbon dioxide  (cytosol)
   Genes: ERR1204065.contigs.RAST.CDS.1674 and ERR1204065.contigs.RAST.CDS.1678

38. 15-methyl-3-oxo-hexa-decanoyl-ACPNADP+ oxidoreductase, EC 1.1.1.100
   15-methyl-3-oxo-hexa-decanoyl-ACP + proton + Nicotinamide adenine dinucleotide phosphate - reduced <=> 15-methyl-3-hydroxy-hexa-decanoyl-ACP + Nicotinamide adenine dinucleotide phosphate  (cytosol)
   Genes: ERR1204065.contigs.RAST.CDS.217 or ERR1204065.contigs.RAST.CDS.1677 or ERR1204065.contigs.RAST.CDS.2465 or ERR1204065.contigs.RAST.CDS.1969

39. 15-methyl-3-hydroxy-hexa-decanoyl-ACP hydro-lyase, EC 4.2.1.59
   15-methyl-3-hydroxy-hexa-decanoyl-ACP => 15-methyl-trans-hexa-dec-2-enoyl-ACP + Water  (cytosol)

40. 15-methyl-trans-hexa-dec-2-enoyl-ACPNAD+ oxidoreductase (A-specific), EC 1.3.1.9
   15-methyl-trans-hexa-dec-2-enoyl-ACP + proton + Nicotinamide adenine dinucleotide - reduced => 15-methyl-hexa-decanoyl-ACP + Nicotinamide adenine dinucleotide  (cytosol)

41. 4-methyl-3-oxo-hexanoyl-ACPmalonyl-[acyl-carrier-protein] C-acyltransferase (decarboxylating), EC 2.3.1.41
   2-methylbutanoyl-ACP,2-methylbutyryl-ACP + proton + Malonyl-[acyl-carrier protein] => 4-methyl-3-oxo-hexanoyl-ACP + acyl carrier protein + Carbon dioxide  (cytosol)
   Genes: ERR1204065.contigs.RAST.CDS.1678 and ERR1204065.contigs.RAST.CDS.1674

42. 4-methyl-3-oxo-hexanoyl-ACPNADP+ oxidoreductase, EC 1.1.1.100
   4-methyl-3-oxo-hexanoyl-ACP + proton + Nicotinamide adenine dinucleotide phosphate - reduced <=> 4-methyl-3-hydroxy-hexanoyl-ACP + Nicotinamide adenine dinucleotide phosphate  (cytosol)
   Genes: ERR1204065.contigs.RAST.CDS.1969 or ERR1204065.contigs.RAST.CDS.2465 or ERR1204065.contigs.RAST.CDS.217 or ERR1204065.contigs.RAST.CDS.1677

43. 4-methyl-3-hydroxy-hexanoyl-ACP hydro-lyase, EC 4.2.1.59
   4-methyl-3-hydroxy-hexanoyl-ACP => 4-methyl-trans-hex-2-enoyl-ACP + Water  (cytosol)

44. 4mthex2eACP[c][e]:nad[c]P+ oxidoreductase (A-specific), EC 1.3.1.10
   4-methyl-trans-hex-2-enoyl-ACP + proton + Nicotinamide adenine dinucleotide phosphate - reduced => 4-methyl-hexanoyl-ACP + Nicotinamide adenine dinucleotide phosphate  (cytosol)

45. 4-methyl-hexanoyl-ACPmalonyl-[acyl-carrier-protein] C-acyltransferase (decarboxylating), EC 2.3.1.41
   4-methyl-hexanoyl-ACP + proton + Malonyl-[acyl-carrier protein] => 6-methyl-3-oxo-octanoyl-ACP + acyl carrier protein + Carbon dioxide  (cytosol)
   Genes: ERR1204065.contigs.RAST.CDS.1674 and ERR1204065.contigs.RAST.CDS.1678

46. 6-methyl-3-oxo-octanoyl-ACPNADP+ oxidoreductase, EC 1.1.1.100
   6-methyl-3-oxo-octanoyl-ACP + proton + Nicotinamide adenine dinucleotide phosphate - reduced <=> 6-methyl-3-hydroxy-octanoyl-ACP + Nicotinamide adenine dinucleotide phosphate  (cytosol)
   Genes: ERR1204065.contigs.RAST.CDS.2465 or ERR1204065.contigs.RAST.CDS.1969 or ERR1204065.contigs.RAST.CDS.1677 or ERR1204065.contigs.RAST.CDS.217

47. 6-methyl-3-hydroxy-octanoyl-ACP hydro-lyase, EC 4.2.1.59
   6-methyl-3-hydroxy-octanoyl-ACP => 6-methyl-trans-oct-2-enoyl-ACP + Water  (cytosol)

48. 6mtoct2eACP[c][e]:nad[c]P+ oxidoreductase (A-specific), EC 1.3.1.10
   6-methyl-trans-oct-2-enoyl-ACP + proton + Nicotinamide adenine dinucleotide phosphate - reduced => 6-methyl-octanoyl-ACP + Nicotinamide adenine dinucleotide phosphate  (cytosol)

49. 6-methyl-octanoyl-ACPmalonyl-[acyl-carrier-protein] C-acyltransferase (decarboxylating), EC 2.3.1.41
   6-methyl-octanoyl-ACP + proton + Malonyl-[acyl-carrier protein] => 8-methyl-3-oxo-decanoyl-ACP + acyl carrier protein + Carbon dioxide  (cytosol)
   Genes: ERR1204065.contigs.RAST.CDS.1674 and ERR1204065.contigs.RAST.CDS.1678

50. 8-methyl-3-oxo-decanoyl-ACPNADP+ oxidoreductase, EC 1.1.1.100
   8-methyl-3-oxo-decanoyl-ACP + proton + Nicotinamide adenine dinucleotide phosphate - reduced <=> 8-methyl-3-hydroxy-decanoyl-ACP + Nicotinamide adenine dinucleotide phosphate  (cytosol)
   Genes: ERR1204065.contigs.RAST.CDS.217 or ERR1204065.contigs.RAST.CDS.1677 or ERR1204065.contigs.RAST.CDS.2465 or ERR1204065.contigs.RAST.CDS.1969

51. 8-methyl-3-hydroxy-decanoyl-ACP hydro-lyase, EC 4.2.1.59
   8-methyl-3-hydroxy-decanoyl-ACP => 8-methyl-trans-dec-2-enoyl-ACP + Water  (cytosol)

52. 8-methyl-trans-dec-2-enoyl-ACPNAD+ oxidoreductase (A-specific), EC 1.3.1.9
   8-methyl-trans-dec-2-enoyl-ACP + proton + Nicotinamide adenine dinucleotide - reduced => 8-methyl-decanoyl-ACP + Nicotinamide adenine dinucleotide  (cytosol)

53. 8-methyl-decanoyl-ACPmalonyl-[acyl-carrier-protein] C-acyltransferase (decarboxylating), EC 2.3.1.41
   8-methyl-decanoyl-ACP + proton + Malonyl-[acyl-carrier protein] => 10-methyl-3-oxo-dodecanoyl-ACP + acyl carrier protein + Carbon dioxide  (cytosol)
   Genes: ERR1204065.contigs.RAST.CDS.1674 and ERR1204065.contigs.RAST.CDS.1678

54. 10-methyl-3-oxo-dodecanoyl-ACPNADP+ oxidoreductase, EC 1.1.1.100
   10-methyl-3-oxo-dodecanoyl-ACP + proton + Nicotinamide adenine dinucleotide phosphate - reduced <=> 10-methyl-3-hydroxy-dodecanoyl-ACP + Nicotinamide adenine dinucleotide phosphate  (cytosol)
   Genes: ERR1204065.contigs.RAST.CDS.1969 or ERR1204065.contigs.RAST.CDS.2465 or ERR1204065.contigs.RAST.CDS.217 or ERR1204065.contigs.RAST.CDS.1677

55. 10-methyl-3-hydroxy-dodecanoyl-ACP hydro-lyase, EC 4.2.1.59
   10-methyl-3-hydroxy-dodecanoyl-ACP => 10-methyl-trans-dodec-2-enoyl-ACP + Water  (cytosol)

56. 10mtddec2eACP[c][e]:nad[c]P+ oxidoreductase (A-specific), EC 1.3.1.10
   10-methyl-trans-dodec-2-enoyl-ACP + proton + Nicotinamide adenine dinucleotide phosphate - reduced => 10-methyl-dodecanoyl-ACP + Nicotinamide adenine dinucleotide phosphate  (cytosol)

57. 10-methyl-dodecanoyl-ACPmalonyl-[acyl-carrier-protein] C-acyltransferase (decarboxylating), EC 2.3.1.41
   10-methyl-dodecanoyl-ACP + proton + Malonyl-[acyl-carrier protein] => 12-methyl-3-oxo-tetra-decanoyl-ACP + acyl carrier protein + Carbon dioxide  (cytosol)
   Genes: ERR1204065.contigs.RAST.CDS.1674 and ERR1204065.contigs.RAST.CDS.1678

58. 12-methyl-3-oxo-tetra-decanoyl-ACPNADP+ oxidoreductase, EC 1.1.1.100
   12-methyl-3-oxo-tetra-decanoyl-ACP + proton + Nicotinamide adenine dinucleotide phosphate - reduced <=> 12-methyl-3-hydroxy-tetra-decanoyl-ACP + Nicotinamide adenine dinucleotide phosphate  (cytosol)
   Genes: ERR1204065.contigs.RAST.CDS.1677 or ERR1204065.contigs.RAST.CDS.217 or ERR1204065.contigs.RAST.CDS.2465 or ERR1204065.contigs.RAST.CDS.1969

59. 12-methyl-3-hydroxy-tetra-decanoyl-ACP hydro-lyase, EC 4.2.1.59
   12-methyl-3-hydroxy-tetra-decanoyl-ACP => 12-methyl-trans-tetra-dec-2-enoyl-ACP + Water  (cytosol)

60. 12-methyl-trans-tetra-dec-2-enoyl-ACPNAD+ oxidoreductase (A-specific), EC 1.3.1.9
   12-methyl-trans-tetra-dec-2-enoyl-ACP + proton + Nicotinamide adenine dinucleotide - reduced => 12-methyl-tetra-decanoyl-ACP + Nicotinamide adenine dinucleotide  (cytosol)

61. 12-methyl-tetra-decanoyl-ACPmalonyl-[acyl-carrier-protein] C-acyltransferase (decarboxylating), EC 2.3.1.41
   12-methyl-tetra-decanoyl-ACP + proton + Malonyl-[acyl-carrier protein] => 14-methyl-3-oxo-hexa-decanoyl-ACP + acyl carrier protein + Carbon dioxide  (cytosol)
   Genes: ERR1204065.contigs.RAST.CDS.1678 and ERR1204065.contigs.RAST.CDS.1674

62. 14-methyl-3-oxo-hexa-decanoyl-ACPNADP+ oxidoreductase, EC 1.1.1.100
   14-methyl-3-oxo-hexa-decanoyl-ACP + proton + Nicotinamide adenine dinucleotide phosphate - reduced <=> 14-methyl-3-hydroxy-hexa-decanoyl-ACP + Nicotinamide adenine dinucleotide phosphate  (cytosol)
   Genes: ERR1204065.contigs.RAST.CDS.217 or ERR1204065.contigs.RAST.CDS.1677 or ERR1204065.contigs.RAST.CDS.1969 or ERR1204065.contigs.RAST.CDS.2465

63. 14-methyl-3-hydroxy-hexa-decanoyl-ACP hydro-lyase, EC 4.2.1.59
   14-methyl-3-hydroxy-hexa-decanoyl-ACP => 14-methyl-trans-hexa-dec-2-enoyl-ACP + Water  (cytosol)

64. 14mtpalm2eACP[c][e]:nad[c]P+ oxidoreductase (A-specific), EC 1.3.1.10
   14-methyl-trans-hexa-dec-2-enoyl-ACP + proton + Nicotinamide adenine dinucleotide phosphate - reduced => 14-methyl-hexa-decanoyl-ACP + Nicotinamide adenine dinucleotide phosphate  (cytosol)

65. 4-methyl-pentanoyl-ACPmalonyl-[acyl-carrier-protein] C-acyltransferase (decarboxylating), EC 2.3.1.41
   4-methyl-pentanoyl-ACP + proton + Malonyl-[acyl-carrier protein] => 6-methyl-3-oxo-heptanoyl-ACP + acyl carrier protein + Carbon dioxide  (cytosol)
   Genes: ERR1204065.contigs.RAST.CDS.1674 and ERR1204065.contigs.RAST.CDS.1678

66. 6-methyl-3-oxo-heptanoyl-ACPNADP+ oxidoreductase, EC 1.1.1.100
   6-methyl-3-oxo-heptanoyl-ACP + proton + Nicotinamide adenine dinucleotide phosphate - reduced <=> 6-methyl-3-hydroxy-heptanoyl-ACP + Nicotinamide adenine dinucleotide phosphate  (cytosol)
   Genes: ERR1204065.contigs.RAST.CDS.2465 or ERR1204065.contigs.RAST.CDS.1969 or ERR1204065.contigs.RAST.CDS.1677 or ERR1204065.contigs.RAST.CDS.217

67. 3-oxoacyl-[acyl-carrier-protein] synthase (n-C6:0), EC 2.3.1.41
   Butyryl-ACP (n-C4:0ACP) + proton + Malonyl-[acyl-carrier protein] => 3-Oxohexanoyl-[acyl-carrier protein] + acyl carrier protein + Carbon dioxide  (cytosol)
   Genes: ERR1204065.contigs.RAST.CDS.1674 and ERR1204065.contigs.RAST.CDS.1678

68. 3-oxoacyl-[acyl-carrier-protein] reductase (n-C6:0), EC 1.1.1.100
   3-Oxohexanoyl-[acyl-carrier protein] + proton + Nicotinamide adenine dinucleotide phosphate - reduced <=> (R)-3-Hydroxyhexanoyl-[acyl-carrier protein] + Nicotinamide adenine dinucleotide phosphate  (cytosol)
   Genes: ERR1204065.contigs.RAST.CDS.1969 or ERR1204065.contigs.RAST.CDS.2465 or ERR1204065.contigs.RAST.CDS.1677 or ERR1204065.contigs.RAST.CDS.217

69. 6-methyl-heptanoyl-ACPmalonyl-[acyl-carrier-protein] C-acyltransferase (decarboxylating), EC 2.3.1.41
   6-methyl-heptanoyl-ACP + proton + Malonyl-[acyl-carrier protein] => 8-methyl-3-oxo-nonanoyl-ACP + acyl carrier protein + Carbon dioxide  (cytosol)
   Genes: ERR1204065.contigs.RAST.CDS.1674 and ERR1204065.contigs.RAST.CDS.1678

70. 8-methyl-3-oxo-nonanoyl-ACPNADP+ oxidoreductase, EC 1.1.1.100
   8-methyl-3-oxo-nonanoyl-ACP + proton + Nicotinamide adenine dinucleotide phosphate - reduced <=> 8-methyl-3-hydroxy-nonanoyl-ACP + Nicotinamide adenine dinucleotide phosphate  (cytosol)
   Genes: ERR1204065.contigs.RAST.CDS.217 or ERR1204065.contigs.RAST.CDS.1677 or ERR1204065.contigs.RAST.CDS.1969 or ERR1204065.contigs.RAST.CDS.2465

71. 3-oxoacyl-[acyl-carrier-protein] synthase (n-C8:0), EC 2.3.1.41
   proton + Hexanoyl-ACP (n-C6:0ACP) + Malonyl-[acyl-carrier protein] => 3-Oxooctanoyl-[acyl-carrier protein] + acyl carrier protein + Carbon dioxide  (cytosol)
   Genes: ERR1204065.contigs.RAST.CDS.1674 and ERR1204065.contigs.RAST.CDS.1678

72. 3-oxoacyl-[acyl-carrier-protein] reductase (n-C8:0), EC 1.1.1.100
   3-Oxooctanoyl-[acyl-carrier protein] + proton + Nicotinamide adenine dinucleotide phosphate - reduced <=> (R)-3-Hydroxyoctanoyl-[acyl-carrier protein] + Nicotinamide adenine dinucleotide phosphate  (cytosol)
   Genes: ERR1204065.contigs.RAST.CDS.2465 or ERR1204065.contigs.RAST.CDS.1969 or ERR1204065.contigs.RAST.CDS.217 or ERR1204065.contigs.RAST.CDS.1677

73. 8-methyl-nonanoyl-ACPmalonyl-[acyl-carrier-protein] C-acyltransferase (decarboxylating), EC 2.3.1.41
   8-methyl-nonanoyl-ACP + proton + Malonyl-[acyl-carrier protein] => 10-methyl-3-oxo-undecanoyl-ACP + acyl carrier protein + Carbon dioxide  (cytosol)
   Genes: ERR1204065.contigs.RAST.CDS.1678 and ERR1204065.contigs.RAST.CDS.1674

74. 10-methyl-3-oxo-undecanoyl-ACPNADP+ oxidoreductase, EC 1.1.1.100
   10-methyl-3-oxo-undecanoyl-ACP + proton + Nicotinamide adenine dinucleotide phosphate - reduced <=> 10-methyl-3-hydroxy-undecanoyl-ACP + Nicotinamide adenine dinucleotide phosphate  (cytosol)
   Genes: ERR1204065.contigs.RAST.CDS.217 or ERR1204065.contigs.RAST.CDS.1677 or ERR1204065.contigs.RAST.CDS.1969 or ERR1204065.contigs.RAST.CDS.2465

75. Fatty-Acid- Coenzyme A Ligase (Tetradecanoate), EC 6.2.1.3
   ATP + Coenzyme A + tetradecanoate (n-C14:0) => AMP + Diphosphate + Tetradecanoyl-CoA (n-C14:0CoA)  (cytosol)
   Genes: ERR1204065.contigs.RAST.CDS.2540 or ERR1204065.contigs.RAST.CDS.343

76. C160 Fatty Acid Activation, EC 6.2.1.3
   ATP + Coenzyme A + Hexadecanoate (n-C16:0) => AMP + Palmitoyl-CoA (n-C16:0CoA) + Diphosphate  (cytosol)
   Genes: ERR1204065.contigs.RAST.CDS.2540 or ERR1204065.contigs.RAST.CDS.343

77. Fatty-Acid- Coenzyme A Ligase (Hexadecenoate)
   ATP + Coenzyme A + Hexadecenoate (n-C16:1) <=> AMP + Hexadecenoyl-CoA (n-C16:1CoA) + Diphosphate  (cytosol)
   Genes: ERR1204065.contigs.RAST.CDS.2540 or ERR1204065.contigs.RAST.CDS.343

78. C180 Fatty Acid Activation, EC 6.2.1.3
   ATP + Coenzyme A + octadecanoate (n-C18:0) => AMP + Diphosphate + Stearoyl-CoA (n-C18:0CoA)  (cytosol)
   Genes: ERR1204065.contigs.RAST.CDS.343 or ERR1204065.contigs.RAST.CDS.2540

79. C181 Fatty Acid Activation, EC 6.2.1.3
   ATP + Coenzyme A + octadecenoate (n-C18:1) => AMP + Octadecenoyl-CoA (n-C18:1CoA) + Diphosphate  (cytosol)
   Genes: ERR1204065.contigs.RAST.CDS.343 or ERR1204065.contigs.RAST.CDS.2540

80. fatty-acid--CoA ligase (ANTEISO15), EC 6.2.1.3
   ATP + Coenzyme A + Fatty acid (Anteiso-C15:0) <=> fa4coa,Anteiso-C15:0 CoA Anteisopentadecanoyl-CoA + AMP + Diphosphate  (cytosol)
   Genes: ERR1204065.contigs.RAST.CDS.343 or ERR1204065.contigs.RAST.CDS.2540

81. fatty-acid--CoA ligase (ANTEISO17), EC 6.2.1.3
   ATP + Coenzyme A + Fatty acid (Anteiso-C17:0) <=> fa12coa,Anteiso-C17:0 CoA Anteisoheptadecanoyl-CoA + AMP + Diphosphate  (cytosol)
   Genes: ERR1204065.contigs.RAST.CDS.2540 or ERR1204065.contigs.RAST.CDS.343

82. fatty-acid--CoA ligase (ISO14), EC 6.2.1.3
   ATP + Coenzyme A + Fatty acid (Iso-C14:0) <=> AMP + fa1coa,Iso-C14:0 CoA Isotetradecanoyl-CoA + Diphosphate  (cytosol)
   Genes: ERR1204065.contigs.RAST.CDS.2540 or ERR1204065.contigs.RAST.CDS.343

83. fatty-acid--CoA ligase (ISO15), EC 6.2.1.3
   ATP + Coenzyme A + Fatty acid (Iso-C15:0) <=> AMP + fa3coa,Iso-C15:0 CoA Isopentadecanoyl-CoA + Diphosphate  (cytosol)
   Genes: ERR1204065.contigs.RAST.CDS.2540 or ERR1204065.contigs.RAST.CDS.343

84. fatty-acid--CoA ligase (ISO16), EC 6.2.1.3
   ATP + Coenzyme A + Fatty acid (iso-C16:0) <=> AMP + fa6coa,Iso-C16:0 CoA Isohexadecanoyl-CoA + Diphosphate  (cytosol)
   Genes: ERR1204065.contigs.RAST.CDS.2540 or ERR1204065.contigs.RAST.CDS.343

85. fatty-acid--CoA ligase (ISO17), EC 6.2.1.3
   ATP + Coenzyme A + Fatty acid (Iso-C17:0) <=> AMP + fa11coa, Iso-C17:0 CoA Isoheptadecanoyl-CoA + Diphosphate  (cytosol)
   Genes: ERR1204065.contigs.RAST.CDS.343 or ERR1204065.contigs.RAST.CDS.2540

86. beta-ketoacyl-ACP synthase, EC 2.3.1.41
   Acetyl-ACP + proton + Malonyl-[acyl-carrier protein] => acyl carrier protein + Acetoacetyl-ACP + Carbon dioxide  (cytosol)
   Genes: ERR1204065.contigs.RAST.CDS.1674 and ERR1204065.contigs.RAST.CDS.1678

87. 3-oxoacyl-[acyl-carrier-protein] reductase (n-C4:0), EC 1.1.1.100
   Acetoacetyl-ACP + proton + Nicotinamide adenine dinucleotide phosphate - reduced <=> (3R)-3-Hydroxyacyl-[acyl-carrier protein] + Nicotinamide adenine dinucleotide phosphate  (cytosol)
   Genes: ERR1204065.contigs.RAST.CDS.1677 or ERR1204065.contigs.RAST.CDS.217 or ERR1204065.contigs.RAST.CDS.1969 or ERR1204065.contigs.RAST.CDS.2465